One subsystem of filtered-Reactions.tbl (DriesClose/Validation-PaRMMoSaHN), a genome-scale metabolic model of an organism or community that the file does not name: 10 reactions and 5 genes.

- H2O + two linked disacharide pentapeptide murein units (uncrosslinked, middle of chain) <=> D-Alanine + two linked disacharide pentapeptide and tetrapeptide murein units (uncrosslinked, middle of chain) in the cytosol. murein D,D-carboxypeptidase (murein5p5p) (periplasm) (EC 3.4.16.4), encoded by MAHDIM_02345 or MAHDIM_02560 or MAHDIM_02990 or MAHDIM_05080 or MAHDIM_12030.
- D-Alanine + two disacharide linked murein units, tetrapeptide corsslinked tetrapeptide (A2pm->D-ala) (middle of chain) => H2O + two disacharide linked murein units, pentapeptide crosslinked tetrapeptide (A2pm->D-ala) (middle of chain) in the cytosol. murein D,D-carboxypeptidase (murein5px4p) (periplasm) (EC 3.4.16.4), encoded by MAHDIM_02345 or MAHDIM_02560 or MAHDIM_02990 or MAHDIM_05080 or MAHDIM_12030.
- H2O + two disacharide linked murein units, pentapeptide crosslinked tetrapeptide (A2pm->D-ala) (middle of chain) <=> Ala-Ala + two disacharide linked murein units, tripeptide crosslinked tetrapeptide (A2pm->D-ala) (middle of chain) in the cytosol. murein L,D-carboxypeptidase (murein5px4p) (periplasm) (EC 3.4.17.13), no gene assigned.
- H2O + two linked disacharide pentapeptide murein units (uncrosslinked, middle of chain) <=> Ala-Ala + two linked disacharide pentapeptide and tripeptide murein units (uncrosslinked, middle of chain) in the cytosol. murein L,D-carboxypeptidase (murein5p5p) (periplasm) (EC 3.4.17.13), no gene assigned.
- H2O + two linked disacharide pentapeptide and tripeptide murein units (uncrosslinked, middle of chain) <=> D-Alanine + two linked disacharide tetrapeptide and tripeptide murein units (uncrosslinked, middle of chain) in the cytosol. murein D,D-carboxypeptidase (murein5p3p) (periplasm) (EC 3.4.16.4), encoded by MAHDIM_02345 or MAHDIM_02560 or MAHDIM_02990 or MAHDIM_05080 or MAHDIM_12030.
- D-Alanine + three disacharide linked murein units (tetrapeptide crosslinked tetrapeptide (A2pm->D-ala) & tetrapeptide corsslinked tetrapeptide (A2pm->D-ala)) (middle of chain) => H2O + three disacharide linked murein units (pentapeptide crosslinked tetrapeptide (A2pm->D-ala) tetrapeptide corsslinked tetrapeptide (A2pm->D-ala)) (middle of chain) in the cytosol. murein D,D-carboxypeptidase (murein5px4px4p) (periplasm) (EC 3.4.16.4), encoded by MAHDIM_02345 or MAHDIM_02560 or MAHDIM_02990 or MAHDIM_05080 or MAHDIM_12030.
- H2O + two linked disacharide pentapeptide and tetrapeptide murein units (uncrosslinked, middle of chain) <=> D-Alanine + two linked disacharide tetrapeptide murein units (uncrosslinked, middle of chain) in the cytosol. murein D,D-carboxypeptidase (murein5p4p) (periplasm) (EC 3.4.16.4), encoded by MAHDIM_02345 or MAHDIM_02560 or MAHDIM_02990 or MAHDIM_05080 or MAHDIM_12030.
- H2O + two linked disacharide tetrapeptide murein units (uncrosslinked, middle of chain) <=> D-Alanine + two linked disacharide tetrapeptide and tripeptide murein units (uncrosslinked, middle of chain) in the cytosol. murein L,D-carboxypeptidase (murein4p4p) (periplasm) (EC 3.4.17.13), no gene assigned.
- H2O + two linked disacharide tetrapeptide and tripeptide murein units (uncrosslinked, middle of chain) <=> D-Alanine + two linked disacharide tripeptide murein units (uncrosslinked, middle of chain) in the cytosol. murein L,D-carboxypeptidase (murein4p3p) (periplasm) (EC 3.4.17.13), no gene assigned.
- H2O + two disacharide linked murein units, pentapeptide corsslinked tripeptide (A2pm->A2pm) (middle of chain) => Ala-Ala + two disacharide linked murein units, tripeptide crosslinked tripeptide (A2pm->A2pm) (middle of chain) in the cytosol. murein L,D-carboxypeptidase (murein5px3p) (periplasm) (EC 3.4.17.13), no gene assigned.

Subsystem: peptidoglycan maturation (meso-diaminopimelate containing)